A KEGG organism pathway
Organism: Klebsiella pneumoniae subsp. pneumoniae KPNIH29 (Prokaryotes > Bacteria > Enterobacteria > Klebsiella)
Genes are placed on KEGG's reference pathway by orthology. The organism may not use every step.
Only part of this genome's gene assignments is listed here.

Reaction sequence 1
Step 1: GTP => 2,5-Diamino-6-(5-phospho-D-ribosylamino)pyrimidin-4(3H)-one. GTP + 4 H2O <=> Formate + 2,5-Diamino-6-(5-phospho-D-ribosylamino)pyrimidin-4(3H)-one + 2 Orthophosphate (R00425, EC 3.5.4.25). Catalysed by GTP cyclohydrolase II: ribA (KPNIH29_11100).
Step 2: 2,5-Diamino-6-(5-phospho-D-ribosylamino)pyrimidin-4(3H)-one => 5-Amino-6-(5'-phosphoribosylamino)uracil. 2,5-Diamino-6-(5-phospho-D-ribosylamino)pyrimidin-4(3H)-one + H2O <=> 5-Amino-6-(5'-phosphoribosylamino)uracil + Ammonia (R03459, EC 3.5.4.26). Catalysed by diaminohydroxyphosphoribosylaminopyrimidine deaminase / 5-amino-6-(5-phosphoribosylamino)uracil reductase: ribD (KPNIH29_05750).
Step 3: 5-Amino-6-(5'-phosphoribosylamino)uracil => 5-Amino-6-(5'-phospho-D-ribitylamino)uracil. 5-Amino-6-(5'-phospho-D-ribitylamino)uracil + NADP+ <=> 5-Amino-6-(5'-phosphoribosylamino)uracil + NADPH + H+ (R03458, EC 1.1.1.193). Catalysed by diaminohydroxyphosphoribosylaminopyrimidine deaminase / 5-amino-6-(5-phosphoribosylamino)uracil reductase: ribD.
Step 4: 5-Amino-6-(5'-phospho-D-ribitylamino)uracil => 5-Amino-6-(1-D-ribitylamino)uracil. 5-Amino-6-(5'-phospho-D-ribitylamino)uracil + H2O <=> 5-Amino-6-(1-D-ribitylamino)uracil + Orthophosphate (R07280, EC 3.1.3.104). Catalysed by FMN hydrolase / 5-amino-6-(5-phospho-D-ribitylamino)uracil phosphatase: KPNIH29_08770; FMN hydrolase / 5-amino-6-(5-phospho-D-ribitylamino)uracil phosphatase: KPNIH29_00820.
Step 5: New starting compound: D-Ribulose 5-phosphate => L-3,4-Dihydroxybutan-2-one 4-phosphate. D-Ribulose 5-phosphate <=> L-3,4-Dihydroxybutan-2-one 4-phosphate + Formate (R07281, EC 4.1.99.12). Catalysed by 3,4-dihydroxy 2-butanone 4-phosphate synthase: ribB (KPNIH29_22750).
Step 6: 5-Amino-6-(1-D-ribitylamino)uracil + L-3,4-Dihydroxybutan-2-one 4-phosphate => 6,7-Dimethyl-8-(D-ribityl)lumazine. 5-Amino-6-(1-D-ribitylamino)uracil + L-3,4-Dihydroxybutan-2-one 4-phosphate <=> 6,7-Dimethyl-8-(D-ribityl)lumazine + 2 H2O + Orthophosphate (R04457, EC 2.5.1.78). Catalysed by 6,7-dimethyl-8-ribityllumazine synthase: ribH (KPNIH29_05755).
Step 7: 6,7-Dimethyl-8-(D-ribityl)lumazine => Riboflavin. 2 6,7-Dimethyl-8-(D-ribityl)lumazine <=> Riboflavin + 5-Amino-6-(1-D-ribitylamino)uracil (R00066, EC 2.5.1.9). Catalysed by riboflavin synthase: KPNIH29_14930.
Step 8: Riboflavin => FMN. ATP + Riboflavin <=> ADP + FMN (R00549, EC 2.7.1.26). Catalysed by riboflavin kinase / FMN adenylyltransferase: KPNIH29_03950.
Step 9: FMN => FAD. ATP + FMN <=> Diphosphate + FAD (R00161, EC 2.7.7.2). Catalysed by riboflavin kinase / FMN adenylyltransferase: KPNIH29_03950.

Further reactions
- FMN => Riboflavin. FMN + H2O <=> Riboflavin + Orthophosphate (R00548, EC 3.1.3.102, 3.1.3.2). Catalysed by 4-phytase / acid phosphatase: KPNIH29_07485; acid phosphatase (class B): KPNIH29_01470; acid phosphatase (class A): KPNIH29_10735; FMN hydrolase / 5-amino-6-(5-phospho-D-ribitylamino)uracil phosphatase: KPNIH29_08770; FMN hydrolase / 5-amino-6-(5-phospho-D-ribitylamino)uracil phosphatase: KPNIH29_00820.
- Riboflavin => Reduced riboflavin. Reduced riboflavin + NADP+ <=> Riboflavin + NADPH + H+ (R05707, EC 1.5.1.41). Catalysed by NAD(P)H-flavin reductase: fre (KPNIH29_00965).
- FMN => Reduced FMN. Reduced FMN + NAD+ <=> FMN + NADH + H+ (R05705, EC 1.5.1.36, 1.5.1.41). Catalysed by flavin reductase (NADH): hpaC (KPNIH29_03410); NAD(P)H-flavin reductase: fre.
- Dimethylallyl phosphate + Reduced FMN => Prenylated FMNH2. Dimethylallyl phosphate + Reduced FMN <=> Prenylated FMNH2 + Orthophosphate (R11225, EC 2.5.1.129). Catalysed by flavin prenyltransferase: KPNIH29_18820, KPNIH29_20955.
- FMN => Reduced FMN. Reduced FMN + NADP+ <=> FMN + NADPH + H+ (R05706, EC 1.5.1.38). Catalysed by FMN reductase: KPNIH29_09270.
- Riboflavin => Reduced riboflavin. Reduced riboflavin + NAD+ <=> Riboflavin + NADH + H+ (R09750, EC 1.5.1.36, 1.5.1.41). Catalysed by flavin reductase (NADH): hpaC; NAD(P)H-flavin reductase: fre.
- FAD => FADH2. FADH2 + NAD+ <=> FAD + NADH + H+ (R09748, EC 1.5.1.36). Catalysed by flavin reductase (NADH): hpaC.
- Dimethylallyl diphosphate => Dimethylallyl phosphate. Dimethylallyl diphosphate + H2O <=> Dimethylallyl phosphate + Orthophosphate (R12896, EC 3.6.1.-). Catalysed by ADP-ribose diphosphatase: nudF (KPNIH29_22720), KPNIH29_25785.
- Prenol => Dimethylallyl phosphate. Prenol + ATP <=> Dimethylallyl phosphate + ADP (R12897, EC 2.7.1.-). Catalysed by hydroxyethylthiazole kinase: KPNIH29_18020.

Name of this pathway: Riboflavin metabolism - Klebsiella pneumoniae subsp. pneumoniae KPNIH29
KEGG pathway kpv00740
Class: Metabolism > Metabolism of cofactors and vitamins

Modules complete in this genome
- Riboflavin biosynthesis, plants and bacteria, GTP => riboflavin/FMN/FAD (M00125)
